De Novo Triacylglycerol Biosynthesis TG(20:2(11Z,14Z)/22:2(13Z,16Z)/18:3(9Z,12Z,15Z)) (SMP0034772, PW035674)

Organism: Homo sapiens
Category: Metabolic

Steps:
1. NADH + Dihydroxyacetone phosphate + Hydrogen Ion => NAD + Glycerol 3-phosphate; catalyst: Glycerol-3-phosphate dehydrogenase [NAD(+)], cytoplasmic (GPD1)
2. Eicosadienoyl-CoA + Glycerol 3-phosphate => Coenzyme A + LPA(20:2(11Z,14Z)/0:0); catalyst: Glycerol-3-phosphate acyltransferase 1, mitochondrial (GPAM)
3. Docosadienoyl-CoA + LPA(20:2(11Z,14Z)/0:0) => Coenzyme A + PA(20:2(11Z,14Z)/22:2(13Z,16Z)); catalyst: 1-acyl-sn-glycerol-3-phosphate acyltransferase alpha (AGPAT1)
4. Water + PA(20:2(11Z,14Z)/22:2(13Z,16Z)) => DG(20:2(11Z,14Z)/22:2(13Z,16Z)/0:0) + Phosphate; catalyst: Phosphatidate phosphatase LPIN1 (LPIN1)
5. DG(20:2(11Z,14Z)/22:2(13Z,16Z)/0:0) + alpha-Linolenoyl-CoA => Coenzyme A + TG(20:2(11Z,14Z)/22:2(13Z,16Z)/18:3(9Z,12Z,15Z)); catalyst: Diacylglycerol O-acyltransferase 1 (DGAT1)

Linked pathways:
Glycolysis via Dihydroxyacetone phosphate

Proteins:
Glycerol-3-phosphate acyltransferase 1, mitochondrial (GPAM, Q9HCL2); Glycerol-3-phosphate dehydrogenase [NAD(+)], cytoplasmic (GPD1, P21695); 1-acyl-sn-glycerol-3-phosphate acyltransferase alpha (AGPAT1, Q99943); Diacylglycerol O-acyltransferase 1 (DGAT1, O75907); Phosphatidate phosphatase LPIN1 (LPIN1, Q14693)

Metabolites:
Coenzyme A; DG(20:2(11Z,14Z)/22:2(13Z,16Z)/0:0); Dihydroxyacetone phosphate; Docosadienoyl-CoA; Eicosadienoyl-CoA; Glycerol 3-phosphate; Hydrogen Ion; LPA(20:2(11Z,14Z)/0:0); NAD; NADH; PA(20:2(11Z,14Z)/22:2(13Z,16Z)); Phosphate; TG(20:2(11Z,14Z)/22:2(13Z,16Z)/18:3(9Z,12Z,15Z)); Water; alpha-Linolenoyl-CoA

Summary:
A triglyceride (TG, triacylglycerol, TAG, or triacylglyceride) is an ester derived from glycerol and three fatty acids. Triglycerides are the main constituents of body fat in humans and other animals, as well as vegetable fat. They are also present in the blood to enable the bidirectional transference of adipose fat and blood glucose from the liver, and are a major component of human skin oils. (Wikipedia) De novo biosynthesis of triglycerides is also known as the phosphatidic acid pathway, and it is mainly associated with the liver and adipose tissue. All membrane-localized enzymes are coloured dark green in the image. First, dihydroxyacetone phosphate (or glycerone phosphate) from glycolysis is used by the cytosolic enzyme glycerol-3-phosphate dehydrogenase [NAD(+)] to synthesize sn-glycerol 3-phosphate. Second, the mitochondrial outer membrane enzyme glycerol-3-phosphate acyltransferase esterifies an acyl-group to the sn-1 position of sn-glycerol 3-phosphate to form 1-acyl-sn-glycerol 3-phosphate (lysophosphatidic acid or LPA). The next three steps are localized to the endoplasmic reticulum membrane. The enzyme 1-acyl-sn-glycerol-3-phosphate acyltransferase converts LPA into phosphatidic acid (1,2-diacyl-sn-glycerol 3-phosphate) by esterifying an acyl-group to the sn-2 position of the glycerol backbone. Next, magnesium-dependent phosphatidate phosphatase catalyzes the conversion of phosphatidic acid into diacylglycerol. Last, the enzyme diacylglycerol O-acyltransferase synthesizes triacylglycerol from diacylglycerol and a fatty acyl-CoA.

References:
PMID 18238778, PMID 21873652, PMID 16214399, PMID 8944226, PMID 24549054, PMID 7772607, PMID 14702039, PMID 17974005